One subsystem of SRR9206120.asm1 (Gibbons-Lab/2021_microbiome_course_data), a genome-scale metabolic model of an organism or community that the file does not name: 9 reactions and 4 genes.
The model file names no subsystems; reactions are grouped by the subsystem or pathway that their identifiers have in BiGG, VMH, KEGG or MetaCyc, so a group may be only a fragment of its pathway.

reaction | equation | compartment | EC | gene rule | PMID
L-aminoadipate-semialdehyde dehydrogenase (NADH) | L 2 Aminoadipate 6 semialdehyde + H2O + NAD+ => L 2 Aminoadipate + 2 H+ + NADH | cytosol | 1.2.1.31 | - | -
2 aminoadipate transaminase | 2 Oxoadipate + L-Glutamate <=> L 2 Aminoadipate + 2-Oxoglutarate | cytosol | 2.6.1.39 | k141_105_32 | -
5-aminopentanoate:2-oxoglutarate aminotransferase | 5-Aminopentanoate + 2-Oxoglutarate <=> L-Glutamate + 5-Oxopentanoate | cytosol | 2.6.1.48 | k141_7_38 | -
Glutarate-semialdehyde:NAD+ oxidoreductase | H2O + NAD+ + 5-Oxopentanoate <=> Glutarate + 2 H+ + NADH | cytosol | 1.2.1.20 | - | -
Glutaryl-CoA synthetase | ATP + CoA + Glutarate => ADP + Glutaryl-CoA mitochondria + Phosphate | cytosol | 6.2.1.6 | k141_46_96 | -
Glutaryl CoAdihydrolipoamide S succinyltransferase | S-Glutaryldihydrolipoamide + CoA <=> Dihydrolipoamide + Glutaryl-CoA mitochondria | cytosol | 2.3.1.61 | k141_14_29 | -
Cadaverine aminotranferase | 1,5-Diaminopentane + 2-Oxoglutarate => L-Glutamate + H2O + H+ + Piperideine | cytosol | - | - | -
Piperideine dehydrogenase | 2 H2O + NAD+ + Piperideine => 5-Aminopentanoate + H+ + NADH | cytosol | 1.5.1 | - | -
2 Oxoadipatelipoamde 2 oxidoreductase decarboxylating and acceptor succinylating | 2 Oxoadipate + H+ + Lipoamide => S-Glutaryldihydrolipoamide + CO2 | cytosol | 1.2.4.2 | k141_14_29 | -

Subsystem: Lysine metabolism